Citric acid cycle in Helicobacter pylori Hp H 41
Subsystem of AGORA2 Helicobacter pylori Hp H 41, a genome-scale metabolic model of Helicobacter pylori Hp H 41, version 2.01. It holds 15 reactions and 16 genes.
Reactions are grouped by the subsystem they have in other AGORA2 strains.

reaction | equation | compartment | EC | gene rule | PMID
aconitase (half-reaction A, Citrate hydro-lyase) | Citrate <-> cis-Aconitate + H2O | cytoplasm | 4.2.1.3 | AYS59_RS04085 | -
aconitase (half-reaction B, Isocitrate hydro-lyase) | cis-Aconitate + H2O <-> Isocitrate | cytoplasm | 4.2.1.3 | AYS59_RS04085 | -
Isocitrate Dehydrogenase (NADP) | Isocitrate + NADP+ -> 2-Oxoglutarate + CO2 + NADPH | cytoplasm | 1.1.1.42 | 992046.3.89_7.peg | -
2-oxoglutarate synthase (rev) | CO2 + Reduced ferredoxin + Succinyl-CoA <-> 2-Oxoglutarate + CoA + Oxidized ferredoxin + H+ | cytoplasm | 1.2.7.3 | 992046.3.641_14.peg or 992046.3.642_15.peg or 992046.3.643_17.peg | -
Oxaloacetate synthase, reversible | Citrate + CoA + H+ <-> Acetyl-CoA + H2O + Oxaloacetate | cytoplasm | 2.3.3.1, 2.3.3.3, 4.1.3.7 | 992046.3.88.peg | -
(S)-Malate:FAD oxidoreductase | FAD + L-malate <-> FADH2 + Oxaloacetate | cytoplasm | 1.1.5.4 | WP_000061426.1 or AYS59_RS00735 | -
ITP oxaloacetate carboxy lyase adding ITP phosphoenolpyruvate forming, irreversible | ITP(3-) + Oxaloacetate -> CO2 + IDP(3-) + Phosphoenolpyruvate | cytoplasm | - | AYS59_RS04405 | -
succinate dehyrdogenase | FADH2 + Ubiquinone-8 <-> FAD + Ubiquinol-8 | cytoplasm | 1.3.99.1 | AYS59_RS01255 and AYS59_RS01250 | -
fumarate reductase | Fumarate + Menaquinol 8 -> Menaquinone 8 + Succinate | cytoplasm | 1.3.99.1 | 992046.3.258_22.peg or 992046.3.259_25.peg | -
Malate dehydrogenase (menaquinone 8 as acceptor) | L-malate + Menaquinone 8 -> Menaquinol 8 + Oxaloacetate | cytoplasm | 1.1.5.4 | 992046.3.156_40.peg | -
succinate dehydrogenase | FAD + Succinate <-> FADH2 + Fumarate | cytoplasm | 1.3.5.2 | (AYS59_RS01255 and AYS59_RS01250 and unknown gene) or WP_000705978.1 | -
fumarate reductase | 2-Demethylmenaquinol 8 + Fumarate -> 2-Demethylmenaquinone 8 + Succinate | cytoplasm | 1.3.99.1 | 992046.3.258_22.peg or 992046.3.259_25.peg | -
fumarate reductase | Fumarate + Ubiquinol-8 -> Ubiquinone-8 + Succinate | cytoplasm | 1.3.99.1 | - | -
Fumarase | Fumarate + H2O <-> L-malate | cytoplasm | 4.2.1.2 | 992046.3.1412_36.peg | -
Malate dehydrogenase (ubiquinone 8 as acceptor) | L-malate + Ubiquinone-8 -> Oxaloacetate + Ubiquinol-8 | cytoplasm | 1.1.5.4 | 992046.3.156_40.peg | -

Genes: AYS59_RS04085, 992046.3.258_22.peg, 992046.3.259_25.peg, 992046.3.1412_36.peg, 992046.3.89_7.peg, WP_000061426.1, AYS59_RS00735, 992046.3.156_40.peg, AYS59_RS04405, 992046.3.88.peg, 992046.3.641_14.peg, 992046.3.642_15.peg, 992046.3.643_17.peg, AYS59_RS01255, AYS59_RS01250, WP_000705978.1